One subsystem of AGORA2 Eubacterium rectale ERR1022318, a genome-scale metabolic model of Eubacterium rectale ERR1022318, version 2.01: 8 reactions and 6 genes.

1. L,L-diaminopimelate aminotransferase, EC 2.6.1.83
   LL-2,6-Diaminoheptanedioate + 2-Oxoglutarate <-> L-glutamate + Water + proton + 2,3,4,5-Tetrahydrodipicolinate  (cytosol)
   Genes: ERR1022318.contigs.RAST.CDS.1914

2. succinyldiaminopimelate transaminase, EC 2.6.1.17
   2-Oxoglutarate + N-Succinyl-LL-2,6-diaminoheptanedioate <-> L-glutamate + N-Succinyl-2-L-amino-6-oxoheptanedioate  (cytosol)
   Genes: ERR1022318.contigs.RAST.CDS.746

3. diaminopimelate epimerase, EC 5.1.1.7
   LL-2,6-Diaminoheptanedioate <-> meso-2,6-Diaminoheptanedioate  (cytosol)
   Genes: ERR1022318.contigs.RAST.CDS.2314

4. diaminopimelate decarboxylase, EC 4.1.1.20
   meso-2,6-Diaminoheptanedioate + proton -> Carbon dioxide + L-lysine  (cytosol)
   Genes: ERR1022318.contigs.RAST.CDS.2426

5. lysine decarboxylase, EC 4.1.1.18
   proton + L-lysine -> 1,5-Diaminopentane + Carbon dioxide  (cytosol)
   Genes: ERR1022318.contigs.RAST.CDS.1089 or ERR1022318.contigs.RAST.CDS.638

6. dihydrodipicolinate synthase, EC 4.3.3.7
   L-Aspartate 4-semialdehyde + Pyruvate -> 2,3-Dihydrodipicolinate + 2 Water + proton  (cytosol)

7. dihydrodipicolinate reductase (NADPH), EC 1.3.1.26
   2,3-Dihydrodipicolinate + proton + Nicotinamide adenine dinucleotide phosphate - reduced -> Nicotinamide adenine dinucleotide phosphate + 2,3,4,5-Tetrahydrodipicolinate  (cytosol)

8. L-2-Amino-6-oxopimelate conversion to 2,3,4,5-Tetrahydrodipicolinate (spontaneous)
   L-2-Amino-6-oxopimelate -> Water + proton + 2,3,4,5-Tetrahydrodipicolinate  (cytosol)

Genes: ERR1022318.contigs.RAST.CDS.1914, ERR1022318.contigs.RAST.CDS.2426, ERR1022318.contigs.RAST.CDS.2314, ERR1022318.contigs.RAST.CDS.1089, ERR1022318.contigs.RAST.CDS.638, ERR1022318.contigs.RAST.CDS.746

Subsystem: Lysine metabolism